# Folate biosynthesis - Escherichia coli O18:K1:H7 UTI89 (UPEC)
KEGG pathway eci00790
Organism: Escherichia coli O18:K1:H7 UTI89 (UPEC) (Prokaryotes > Bacteria > Enterobacteria > Escherichia)
The steps and any description are KEGG's general ones. This genome's genes are matched to them by orthology.
Class: Metabolism > Metabolism of cofactors and vitamins

## Tetrahydrofolate biosynthesis, GTP => THF (module M00126, complete in this genome)
Step 1: GTP => Formamidopyrimidine nucleoside triphosphate. GTP + H2O <=> Formamidopyrimidine nucleoside triphosphate (R00428, EC 3.5.4.16). Catalysed by GTP cyclohydrolase IA: folE (UTI89_C2427).
Step 2: Formamidopyrimidine nucleoside triphosphate => 2,5-Diaminopyrimidine nucleoside triphosphate. Formamidopyrimidine nucleoside triphosphate + H2O <=> 2,5-Diaminopyrimidine nucleoside triphosphate + Formate (R05046, EC 3.5.4.16). Catalysed by GTP cyclohydrolase IA: folE.
Step 3: 2,5-Diaminopyrimidine nucleoside triphosphate <=> 2,5-Diamino-6-(5'-triphosphoryl-3',4'-trihydroxy-2'-oxopentyl)-amino-4-oxopyrimidine (R05048, EC 3.5.4.16). Catalysed by GTP cyclohydrolase IA: folE.
Step 4: 2,5-Diamino-6-(5'-triphosphoryl-3',4'-trihydroxy-2'-oxopentyl)-amino-4-oxopyrimidine => 7,8-Dihydroneopterin 3'-triphosphate. 7,8-Dihydroneopterin 3'-triphosphate + H2O <=> 2,5-Diamino-6-(5'-triphosphoryl-3',4'-trihydroxy-2'-oxopentyl)-amino-4-oxopyrimidine (R04639, EC 3.5.4.16). Catalysed by GTP cyclohydrolase IA: folE.
Step 5: 7,8-Dihydroneopterin 3'-triphosphate => Dihydroneopterin phosphate. 7,8-Dihydroneopterin 3'-triphosphate + H2O <=> Dihydroneopterin phosphate + Diphosphate (R04638, EC 3.6.1.67). Catalysed by dihydroneopterin triphosphate diphosphatase: ntpA (UTI89_C2069).
Step 6: Dihydroneopterin phosphate => 7,8-Dihydroneopterin. Reaction R04621. No gene is listed for this step.
- Alternative to steps 5-6: 7,8-Dihydroneopterin 3'-triphosphate => 7,8-Dihydroneopterin. 7,8-Dihydroneopterin 3'-triphosphate + 3 H2O <=> 7,8-Dihydroneopterin + 3 Orthophosphate (R04620, EC 3.1.3.1). Catalysed by alkaline phosphatase: phoA (UTI89_C0402).
Step 7: 7,8-Dihydroneopterin => 6-(Hydroxymethyl)-7,8-dihydropterin. 7,8-Dihydroneopterin <=> Glycolaldehyde + 6-(Hydroxymethyl)-7,8-dihydropterin (R03504, EC 4.1.2.25). Catalysed by 7,8-dihydroneopterin aldolase/epimerase/oxygenase: ygiG (UTI89_C3494).
Step 8: 6-(Hydroxymethyl)-7,8-dihydropterin => 6-Hydroxymethyl-7,8-dihydropterin diphosphate. ATP + 6-(Hydroxymethyl)-7,8-dihydropterin <=> AMP + 6-Hydroxymethyl-7,8-dihydropterin diphosphate (R03503, EC 2.7.6.3). Catalysed by 2-amino-4-hydroxy-6-hydroxymethyldihydropteridine diphosphokinase: folK (UTI89_C0156).
Step 9: From the product of step 7: 6-(Hydroxymethyl)-7,8-dihydropterin => Dihydropteroate. 6-(Hydroxymethyl)-7,8-dihydropterin + 4-Aminobenzoate <=> Dihydropteroate + H2O (R03066, EC 2.5.1.15). Catalysed by dihydropteroate synthase: folP (UTI89_C3609).
Step 10: From the product of step 8: 6-Hydroxymethyl-7,8-dihydropterin diphosphate => Dihydropteroate. 6-Hydroxymethyl-7,8-dihydropterin diphosphate + 4-Aminobenzoate <=> Diphosphate + Dihydropteroate (R03067, EC 2.5.1.15). Catalysed by dihydropteroate synthase: folP.
Step 11: Dihydropteroate => Dihydrofolate. ATP + Dihydropteroate + L-Glutamate <=> ADP + Orthophosphate + Dihydrofolate (R02237, EC 6.3.2.12, 6.3.2.17). Catalysed by dihydrofolate synthase / folylpolyglutamate synthase: folC (UTI89_C2600).
Step 12: Dihydrofolate <=> Tetrahydrofolate. Tetrahydrofolate + NAD+ <=> Dihydrofolate + NADH + H+ (R00936, EC 1.5.1.3). Catalysed by dihydrofolate reductase: folA (UTI89_C0054); dihydromonapterin reductase / dihydrofolate reductase: ydgB (UTI89_C1794). Alternatively: Tetrahydrofolate + NADP+ <=> Dihydrofolate + NADPH + H+ (R00939, EC 1.5.1.3). Catalysed by dihydrofolate reductase: folA; dihydromonapterin reductase / dihydrofolate reductase: ydgB.

## PreQ1 biosynthesis, GTP => 7-Aminomethyl-7-deazaguanine (module M00988, complete in this genome)
Step 1: GTP => Formamidopyrimidine nucleoside triphosphate. Reaction R00428 (folE), as in step 1 of module M00126.
Step 2: Formamidopyrimidine nucleoside triphosphate => 2,5-Diaminopyrimidine nucleoside triphosphate. Reaction R05046 (folE), as in step 2 of module M00126.
Step 3: 2,5-Diaminopyrimidine nucleoside triphosphate => 2,5-Diamino-6-(5'-triphosphoryl-3',4'-trihydroxy-2'-oxopentyl)-amino-4-oxopyrimidine. Reaction R05048 (folE), as in step 3 of module M00126.
Step 4: 2,5-Diamino-6-(5'-triphosphoryl-3',4'-trihydroxy-2'-oxopentyl)-amino-4-oxopyrimidine => 7,8-Dihydroneopterin 3'-triphosphate. Reaction R04639 (folE), as in step 4 of module M00126.
Step 5: 7,8-Dihydroneopterin 3'-triphosphate => 6-Carboxy-5,6,7,8-tetrahydropterin. 7,8-Dihydroneopterin 3'-triphosphate + H2O <=> 6-Carboxy-5,6,7,8-tetrahydropterin + Acetaldehyde + Triphosphate (R09959, EC 4.1.2.50). Catalysed by 6-pyruvoyltetrahydropterin/6-carboxytetrahydropterin synthase: ygcM (UTI89_C3129).
Step 6: 6-Carboxy-5,6,7,8-tetrahydropterin => 7-Carboxy-7-carbaguanine. 6-Carboxy-5,6,7,8-tetrahydropterin <=> 7-Carboxy-7-carbaguanine + Ammonia (R10002, EC 4.3.99.3). Catalysed by 7-carboxy-7-deazaguanine synthase: ygcF (UTI89_C3140).
Step 7: 7-Carboxy-7-carbaguanine => 7-Cyano-7-carbaguanine. 2 ATP + Ammonia + 7-Carboxy-7-carbaguanine <=> 2 AMP + 2 Diphosphate + 7-Cyano-7-carbaguanine (R09978, EC 6.3.4.20). Catalysed by 7-cyano-7-deazaguanine synthase: ybaX (UTI89_C0472).
Step 8: 7-Cyano-7-carbaguanine => 7-Aminomethyl-7-carbaguanine. 7-Aminomethyl-7-carbaguanine + 2 NADP+ <=> 7-Cyano-7-carbaguanine + 2 NADPH + 2 H+ (R07605, EC 1.7.1.13). Catalysed by 7-cyano-7-deazaguanine reductase: yqcD (UTI89_C3164).

## Further reactions
- GTP => 2,5-Diamino-6-(5-phospho-D-ribosylamino)pyrimidin-4(3H)-one. GTP + 4 H2O <=> Formate + 2,5-Diamino-6-(5-phospho-D-ribosylamino)pyrimidin-4(3H)-one + 2 Orthophosphate (R00425, EC 3.5.4.25). Catalysed by GTP cyclohydrolase II: ribA (UTI89_C1548).
- 7,8-Dihydroneopterin 3'-triphosphate => 6-Pyruvoyltetrahydropterin. 7,8-Dihydroneopterin 3'-triphosphate <=> 6-Pyruvoyltetrahydropterin + Triphosphate (R04286, EC 4.2.3.12). Catalysed by 6-pyruvoyltetrahydropterin/6-carboxytetrahydropterin synthase: ygcM.
- GTP => (8S)-3',8-Cyclo-7,8-dihydroguanosine 5'-triphosphate. GTP + S-Adenosyl-L-methionine + Reduced acceptor <=> (8S)-3',8-Cyclo-7,8-dihydroguanosine 5'-triphosphate + 5'-Deoxyadenosine + L-Methionine + Acceptor (R09394, EC 4.1.99.22). Catalysed by GTP 3',8-cyclase: moaA (UTI89_C0780).
- (8S)-3',8-Cyclo-7,8-dihydroguanosine 5'-triphosphate => Precursor Z. (8S)-3',8-Cyclo-7,8-dihydroguanosine 5'-triphosphate + H2O <=> Precursor Z + Diphosphate (R11372, EC 4.6.1.17). Catalysed by cyclic pyranopterin monophosphate synthase: moaC (UTI89_C0783).
- 7,8-Dihydroneopterin 3'-triphosphate <=> 7,8-Dihydromonapterin 3'-triphosphate (R11082, EC 5.1.99.7). Catalysed by D-erythro-7,8-dihydroneopterin triphosphate epimerase: folX (UTI89_C2587).
- 7,8-Dihydroneopterin => 7,8-Dihydroxanthopterin. 7,8-Dihydroneopterin + Oxygen <=> 7,8-Dihydroxanthopterin + Formate + Glycolaldehyde (R11037, EC 1.13.11.81). Catalysed by 7,8-dihydroneopterin aldolase/epimerase/oxygenase: ygiG.
- 7,8-Dihydroneopterin <=> 7,8-Dihydromonapterin (R11073, EC 5.1.99.8). Catalysed by 7,8-dihydroneopterin aldolase/epimerase/oxygenase: ygiG.
- 7,8-Dihydromonapterin => 5,6,7,8-Tetrahydromonapterin. 5,6,7,8-Tetrahydromonapterin + NADP+ <=> 7,8-Dihydromonapterin + NADPH + H+ (R11019, EC 1.5.1.50). Catalysed by dihydromonapterin reductase / dihydrofolate reductase: ydgB.
- Dihydrofolate <=> Folate. Dihydrofolate + NAD+ <=> Folate + NADH + H+ (R02235, EC 1.5.1.3). Catalysed by dihydrofolate reductase: folA.
- Folate => Tetrahydrofolate. Tetrahydrofolate + 2 NAD+ <=> Folate + 2 NADH + 2 H+ (R00937, EC 1.5.1.3). Catalysed by dihydrofolate reductase: folA.
- Tetrahydrofolate <=> THF-L-glutamate. ATP + Tetrahydrofolate + L-Glutamate <=> ADP + Orthophosphate + THF-L-glutamate (R00942, EC 6.3.2.17). Catalysed by dihydrofolate synthase / folylpolyglutamate synthase: folC.
- Folate => Tetrahydrofolate. Tetrahydrofolate + 2 NADP+ <=> Folate + 2 NADPH + 2 H+ (R00940, EC 1.5.1.3). Catalysed by dihydrofolate reductase: folA.
- Dihydrofolate <=> Folate. Dihydrofolate + NADP+ <=> Folate + NADPH + H+ (R02236, EC 1.5.1.3). Catalysed by dihydrofolate reductase: folA.
- 7,8-Dihydrobiopterin => Tetrahydrobiopterin. Tetrahydrobiopterin + NADP+ <=> 7,8-Dihydrobiopterin + NADPH + H+ (R11765, EC 1.5.1.3). Catalysed by dihydrofolate reductase: folA.
- Chorismate => 4-Amino-4-deoxychorismate. Chorismate + L-Glutamine <=> 4-Amino-4-deoxychorismate + L-Glutamate (R01716, EC 2.6.1.85). Catalysed by para-aminobenzoate synthetase component II: pabA (UTI89_C3863); para-aminobenzoate synthetase component I: pabB (UTI89_C2008).
- 4-Amino-4-deoxychorismate => 4-Aminobenzoate. 4-Amino-4-deoxychorismate <=> 4-Aminobenzoate + Pyruvate (R05553, EC 4.1.3.38). Catalysed by 4-amino-4-deoxychorismate lyase: pabC (UTI89_C1222).
- THF-polyglutamate <=> THF-polyglutamate. ATP + THF-polyglutamate(n) + L-Glutamate <=> ADP + Orthophosphate + THF-polyglutamate(n+1) (R04241, EC 6.3.2.17). Catalysed by dihydrofolate synthase / folylpolyglutamate synthase: folC.

## Modules complete in this genome
- Tetrahydrofolate biosynthesis, GTP => THF (M00126)
- Molybdenum cofactor biosynthesis, GTP => molybdenum cofactor (M00880)
- PreQ1 biosynthesis, GTP => 7-Aminomethyl-7-deazaguanine (M00988)
